Cardiolipin Biosynthesis CL(14:1(11Z)/15:1(11Z)/16:1(9Z)/27:1(11Z)) (SMP0008999, PW009857)

Organism: Saccharomyces cerevisiae
Category: Metabolite Pathway / Metabolic

Description
The biosynthesis of cardiolipin (CL) begins in the endoplasmic reticulum. Glycerone phosphate interacts with an NADPH resulting in the release of NADP and glycerol 3-phosphate. Glycerol 3-phosphate reacts with glycerol-3-phosphate O-acyltransferase resulting in the release of 1-acyl-sn-glycerol 3-phosphate (lysophosphatidic acid or LysoPA). The resulting compound reacts with an acyl-CoA via lysophosphatidate acyltransferase, resulting in the release of a phosphatidic acid (PA or 1,2-diacyl-sn-glycerol 3-phosphate). Phosphatidic acid is transported to the mitochondrial outer membrane. Once in, it gets transported into the mitochondrial inner membrane. The phosphatidic acid reacts with cytidine triphosphate through a phosphatidate cytidyltransferase resulting in the release of a CDP-diacylglycerol (CDP-DG). The resulting compound reacts with a glycerol 3-phosphate through a CDP-diacylglycerol-glycerol-3-phosphate 3-phosphatidyltransferase resulting in the release of cytidine monophosphate and phosphatidylglycerophosphate (PGP). PGP reacts with phosphatidylglycerophosphatase GEP4 resulting in the release of phosphatidylglycerol (PG). PG reacts with a CDP-DG through a cardiolipin synthase resulting in the release of CL and cytidine monophosphate. Cardiolipin remodelling begins with the removal of an acyl chain to form 1-monolysocardiolipin (1-MLCL) via the lipase Cld1p. This is followed by the enzyme Taz1p transferring an acyl chain from a phospholipid (e.g. phosphatidylcholine) to reform cardiolipin.

Steps
1. Hydrogen Ion + Glycerone phosphate + NADPH => NADP + Glycerol 3-phosphate
2. (2E)-Hexadecenoyl-CoA + Glycerol 3-phosphate => Coenzyme A + 1-palmitoylglycerol 3-phosphate; catalysed by Glycerol-3-phosphate O-acyltransferase (GPT2, SCT1)
3. Palmityl-CoA + 1-palmitoylglycerol 3-phosphate => Coenzyme A + PA(14:1(11Z)/15:1(11Z)); catalysed by oleoyl-CoA: lysophosphatidate acyltransferase (LOA1, ALE1, TGL4, SLC1, TGL5)
4. Transport: PA(14:1(11Z)/15:1(11Z)) [Mitochondrial Outer Membrane] => PA(14:1(11Z)/15:1(11Z)) [Inner Membrane]; transporter: Ups1/Mdm35p heterodimer (UPS1, MDM35)
5. Transport: PA(14:1(11Z)/15:1(11Z)) [Endoplasmic Reticulum] => PA(14:1(11Z)/15:1(11Z)) [Mitochondrial Outer Membrane]; transporter: ERMES COMPLEX (MMM1, MDM12, MDM10, MDM34)
6. PA(14:1(11Z)/15:1(11Z)) + Cytidine triphosphate + Hydrogen Ion => CDP-DG(14:1(11Z)/15:1(11Z)) + Pyrophosphate; catalysed by Phosphatidate cytidylyltransferase (CDS1, TAM41); EC 2.7.7.41
7. CDP-DG(14:1(11Z)/15:1(11Z)) + Glycerol 3-phosphate => Cytidine monophosphate + PGP(16:0/16:0) + Hydrogen Ion; catalysed by CDP-diacylglycerol--glycerol-3-phosphate 3-phosphatidyltransferase (PGS1); EC 2.7.8.5
8. Water + PGP(16:0/16:0) => PG(16:0/16:0) + Phosphate; catalysed by Phosphatidylglycerophosphatase GEP4, mitochondrial (GEP4); EC 3.1.3.27
9. PG(16:0/16:0) + CDP-DG(16:1(9Z)/27:1(11Z)) => Cytidine monophosphate + Hydrogen Ion + CL(14:1(11Z)/15:1(11Z)/16:1(9Z)/27:1(11Z)); catalysed by Cardiolipin synthase (CMP-forming) (CRD1); EC 2.7.8.41
10. CL(14:1(11Z)/15:1(11Z)/16:1(9Z)/27:1(11Z)) => CL(14:1(11Z)/15:1(11Z)/16:1(9Z)/27:1(11Z)) (the change is not specified)
11. CL(14:1(11Z)/15:1(11Z)/16:1(9Z)/27:1(11Z)) => 1-MLCL(0:0/16:0/16:0/16:0); catalysed by lipase Cldp1 (CENPK1137D_3078)
12. 1-MLCL(0:0/16:0/16:0/16:0) => 2-MLCL(16:0/16:0/16:0/0:0)
13. 2-MLCL(16:0/16:0/16:0/0:0) => 2-MLCL(16:0/16:0/16:0/0:0) (the change is not specified)
14. 2-MLCL(16:0/16:0/16:0/0:0) => CL(14:1(11Z)/15:1(11Z)/16:1(9Z)/27:1(11Z)); catalysed by transacylase Taz1p (CENPK1137D_1833)

Proteins
Glycerol-3-phosphate O-acyltransferase 2 (GPT2, P36148); Glycerol-3-phosphate O-acyltransferase 1 (SCT1, P32784); acyl-CoA:lyso-phospholipid acyltransferase (ALE1, Q08548); Probable 1-acyl-sn-glycerol-3-phosphate acyltransferase (SLC1, P33333); Lipase 4 (TGL4, P36165); Lysophosphatidic acid:oleoyl-CoA acyltransferase 1 (LOA1, Q06508); Lipase 5 (TGL5, Q12043); CDP-diacylglycerol--glycerol-3-phosphate 3-phosphatidyltransferase (PGS1, P25578); Phosphatidate cytidylyltransferase, mitochondrial (TAM41, P53230); Phosphatidylglycerophosphatase GEP4, mitochondrial (GEP4, P38812); Protein UPS1, mitochondrial (UPS1, Q05776); Mitochondrial distribution and morphology protein 34 (MDM34, P53083); Phosphatidate cytidylyltransferase (CDS1, P38221); Mitochondrial distribution and morphology protein 35 (MDM35, O60200); Maintenance of mitochondrial morphology protein 1 (MMM1, P41800); Mitochondrial distribution and morphology protein 10 (MDM10, P18409); Mitochondrial distribution and morphology protein 12 (MDM12, Q92328); Cardiolipin synthase (CMP-forming) (CRD1, Q07560); lipase Cldp1 (CENPK1137D_3078, N1P9W4); transacylase Taz1p (CENPK1137D_1833, N1NWI7)

Metabolites
(2E)-Hexadecenoyl-CoA; 1-MLCL(0:0/16:0/16:0/16:0); 1-palmitoylglycerol 3-phosphate; 2-MLCL(16:0/16:0/16:0/0:0); CDP-DG(14:1(11Z)/15:1(11Z)); CDP-DG(16:1(9Z)/27:1(11Z)); CL(14:1(11Z)/15:1(11Z)/16:1(9Z)/27:1(11Z)); Coenzyme A; Cytidine monophosphate; Cytidine triphosphate; Glycerol 3-phosphate; Glycerone phosphate; Hydrogen Ion; NADP; NADPH; PA(14:1(11Z)/15:1(11Z)); PG(16:0/16:0); PGP(16:0/16:0); Palmityl-CoA; Phosphate; Pyrophosphate; Water

References
PMID 8196651, PMID 7961476, PMID 15210723, PMID 7476212, PMID 8789261, PMID 9169874, PMID 11544256, PMID 8196765, PMID 24374639, PMID 7608137, PMID 1332308, PMID 8972579, PMID 8203164